One subsystem of Path2Models BMID000000141468, a genome-scale metabolic model of Caenorhabditis elegans: 12 reactions and 9 genes.
The model assigns no subsystems; reactions are grouped by the KEGG pathway of their KEGG reaction, so a group may be only a fragment of its pathway. Arrows are two-way because the pipeline did not curate directions.

1. 5,10-Methylenetetrahydrofolate:glycine hydroxymethyltransferase, EC 2.1.2.1
   (6R)-5,10-methylenetetrahydrofolate + H2O + glycine ⇌ L-serine + (6S)-5,6,7,8-tetrahydrofolate  (intracellular)
   Genes: CELE_C05D11_11 or CELE_F25B4_1

2. alpha-Aminopropiononitrile aminohydrolase, EC 3.5.5.1
   H(+) + 2 H2O + alpha-aminopropionitrile ⇌ NH4(+) + alanine  (intracellular)
   Genes: CELE_ZK1058_6

3. gamma-Amino-gamma-cyanobutanoate aminohydrolase, EC 3.5.5.1
   2 H2O + gamma-Amino-gamma-cyanobutanoate ⇌ NH4(+) + glutamate(1-)  (intracellular)
   Genes: CELE_ZK1058_6

4. L-aspartate:ammonia ligase (AMP-forming), EC 6.3.1.1, 6.3.5.4
   H(+) + diphosphate(3-) + AMP + L-asparagine zwitterion ⇌ NH4(+) + ATP + L-aspartate(1-)  (intracellular)
   Genes: CELE_F25G6_6 or CELE_M02D8_4

5. L-Asparagine amidohydrolase, EC 3.5.1.1, 3.5.1.38, 3.5.5.4
   NH4(+) + L-aspartate(1-) ⇌ L-asparagine zwitterion + H2O  (intracellular)
   Genes: CELE_F25G6_6 or CELE_M02D8_4

6. (5-Glutamyl)-peptide:amino-acid 5-glutamyltransferase, EC 2.3.2.2
   H2O + gamma-Glutamyl-beta-cyanoalanine ⇌ H(+) + 3-cyano-L-alaninate + L-glutamate  (intracellular)
   Genes: CELE_C53D5_5 or CELE_T03D8_6 or CELE_Y7A9A_1

7. gamma-Glutamyl-beta-aminopropiononitrile amidohydrolase, EC 2.3.2.2
   H2O + gamma-glutamyl-beta-aminopropiononitrile ⇌ β-aminopropionitrile + L-glutamate  (intracellular)
   Genes: CELE_C53D5_5 or CELE_T03D8_6 or CELE_Y7A9A_1

8. RXN-5341.c, EC 3.2.1.21
   H2O + linamarin ⇌ beta-D-glucose + 2-hydroxy-2-methylpropanenitrile  (intracellular)
   Genes: CELE_C50F7_10

9. RXN-9674.c, EC 3.2.1.21
   beta-D-glucose + (2R)-2-hydroxy-2-methylbutanenitrile ⇌ lotaustralin + H2O  (intracellular)
   Genes: CELE_C50F7_10

10. RXN-9588.c, EC 3.2.1.-, 3.2.1.21
   H2O + dhurrin ⇌ beta-D-glucose + (S)-4-hydroxymandelonitrile  (intracellular)
   Genes: CELE_C50F7_10

11. amygdalin beta-glucosidase, EC 3.2.1.117, 3.2.1.21
   H2O + (R)-amygdalin ⇌ (R)-prunasin + D-glucopyranose  (intracellular)
   Genes: CELE_C50F7_10

12. (R)-Prunasin beta-D-glucohydrolase, EC 3.2.1.118, 3.2.1.21
   H2O + (R)-prunasin ⇌ mandelonitrile + D-glucopyranose  (intracellular)
   Genes: CELE_C50F7_10

Genes: CELE_C05D11_11, CELE_F25B4_1, CELE_ZK1058_6, CELE_C53D5_5, CELE_T03D8_6, CELE_Y7A9A_1, CELE_C50F7_10, CELE_F25G6_6, CELE_M02D8_4

Subsystem: Cyanoamino acid metabolism